A KEGG organism pathway
Organism: Zonotrichia albicollis (white-throated sparrow) (Eukaryotes > Animals > Birds > Passeriformes) (part 8 of 11)
Derived from the reference map by orthology, which does not show that the pathway is active here.

[Further reactions]
* UMP <=> UTP. UTP + H2O <=> UMP + Diphosphate (R00662, EC 3.6.1.9, 3.6.1.-). Catalysed by ectonucleotide pyrophosphatase/phosphodiesterase family member 1/3: ENPP1, ENPP3; putative bifunctional nucleoside triphosphate pyrophosphatase / methyltransferase: ASMTL.
* UMP <=> Uridine. UMP + H2O <=> Uridine + Orthophosphate (R00963, EC 3.1.3.5). Catalysed by 5'-nucleotidase: NT5C1A, NT5M, NT5C1B, NT5C2, 102070592, NT5C; 5'-nucleotidase: NT5E.
* UMP <=> Uridine. UTP + Uridine <=> UDP + UMP (R00967). Catalysed by uridine kinase: UCK2, UCK1, UCKL1.
* UMP <=> Uridine. GTP + Uridine <=> GDP + UMP (R00968, EC 2.7.1.48). Catalysed by uridine kinase: UCK2, UCK1, UCKL1.
* UMP <=> Uridine. ITP + Uridine <=> IDP + UMP (R00970). Catalysed by uridine kinase: UCK2, UCK1, UCKL1.
* UMP <=> Uridine. dGTP + Uridine <=> dGDP + UMP (R01880). Catalysed by uridine kinase: UCK2, UCK1, UCKL1.
* UMP <=> Uridine. dTTP + Uridine <=> dTDP + UMP (R02097). Catalysed by uridine kinase: UCK2, UCK1, UCKL1.
* UMP <=> Uridine. dCTP + Uridine <=> dCDP + UMP (R02327). Catalysed by uridine kinase: UCK2, UCK1, UCKL1.
* UMP <=> Uridine. dUTP + Uridine <=> dUDP + UMP (R02332). Catalysed by uridine kinase: UCK2, UCK1, UCKL1.
* Riboflavin <=> FMN. FMN + H2O <=> Riboflavin + Orthophosphate (R00548, EC 3.1.3.2). Catalysed by low molecular weight phosphotyrosine protein phosphatase: ACP1; lysosomal acid phosphatase: ACP2 (102063808).
* FAD <=> FMN. FAD + H2O <=> AMP + FMN (R00160, EC 3.6.1.9). Catalysed by ectonucleotide pyrophosphatase/phosphodiesterase family member 1/3: ENPP1, ENPP3.
* Thiamin diphosphate <=> Thiamin monophosphate. Thiamin diphosphate + H2O <=> Thiamin monophosphate + Orthophosphate (R00615, EC 3.6.1.15). Catalysed by nucleoside-triphosphatase: NTPCR.
* Thiamin diphosphate <=> Thiamin triphosphate. Thiamin diphosphate + ADP <=> Thiamin triphosphate + AMP (R11319, EC 2.7.4.3). Catalysed by adenylate kinase: AK2, AK1, AK4, AK5, AK8, AK7.
* 1-Phosphatidyl-D-myo-inositol <=> Inositol 1-phosphate. 1-Phosphatidyl-D-myo-inositol + H2O <=> Inositol 1-phosphate + 1,2-Diacyl-sn-glycerol (R03332, EC 3.1.4.11). Catalysed by phosphatidylinositol phospholipase C, gamma-1: PLCG1, 102070810; phosphatidylinositol phospholipase C, delta: PLCD4, PLCD1, PLCD3; phosphatidylinositol phospholipase C, beta: PLCB4, PLCB1, PLCB2; phosphatidylinositol phospholipase C, gamma-2: PLCG2; phosphatidylinositol phospholipase C, epsilon: PLCE1; phosphatidylinositol phospholipase C, zeta: PLCZ1; phosphatidylinositol phospholipase C, eta: PLCH1, PLCH2.
* Inositol 1-phosphate <=> myo-Inositol. Inositol 1-phosphate + H2O <=> myo-Inositol + Orthophosphate (R01185, EC 3.1.3.25). Catalysed by myo-inositol-1(or 4)-monophosphatase: IMPA2, IMPA1.
* 1-Phosphatidyl-D-myo-inositol <=> 1-Phosphatidyl-1D-myo-inositol 3-phosphate. ATP + 1-Phosphatidyl-D-myo-inositol <=> ADP + 1-Phosphatidyl-1D-myo-inositol 3-phosphate (R03362, EC 2.7.1.137, 2.7.1.154). Catalysed by phosphatidylinositol 3-kinase: PIK3C3 (102065714); phosphatidylinositol-4-phosphate 3-kinase: PIK3C2A (102065402), PIK3C2B (102066882), PIK3C2G (102075337).
* 1-Phosphatidyl-D-myo-inositol <=> 1-Phosphatidyl-1D-myo-inositol 3-phosphate. 1-Phosphatidyl-1D-myo-inositol 3-phosphate + H2O <=> 1-Phosphatidyl-D-myo-inositol + Orthophosphate (R03363, EC 3.1.3.64, 3.1.3.67). Catalysed by myotubularin: MTM1 (102064737); phosphatidylinositol-3,4,5-trisphosphate 3-phosphatase and dual-specificity protein phosphatase PTEN: PTEN (102064718).
* 1-Phosphatidyl-D-myo-inositol <=> 1-Phosphatidyl-1D-myo-inositol 4-phosphate. 1-Phosphatidyl-1D-myo-inositol 4-phosphate + H2O <=> 1-Phosphatidyl-D-myo-inositol + Orthophosphate (R11680, EC 3.1.3.-). Catalysed by phosphatidylinositol 4-phosphatase: SACM1L (102070357); phosphatidylinositol 4-phosphatase: INPP5F (102065226).
* 1-Phosphatidyl-1D-myo-inositol 4-phosphate <=> 1-Phosphatidyl-D-myo-inositol 4,5-bisphosphate. 1-Phosphatidyl-D-myo-inositol 4,5-bisphosphate + H2O <=> 1-Phosphatidyl-1D-myo-inositol 4-phosphate + Orthophosphate (R04404, EC 3.1.3.36). Catalysed by inositol polyphosphate 5-phosphatase INPP5B/F: OCRL (102062030), INPP5B (102069370); inositol polyphosphate 5-phosphatase INPP5E: INPP5E (102067094); synaptojanin: SYNJ1 (102062450), SYNJ2 (102072664).
* 1-Phosphatidyl-1D-myo-inositol 4-phosphate <=> 1-Phosphatidyl-1D-myo-inositol 3,4-bisphosphate. ATP + 1-Phosphatidyl-1D-myo-inositol 4-phosphate <=> ADP + 1-Phosphatidyl-1D-myo-inositol 3,4-bisphosphate (R05795, EC 2.7.1.154). Catalysed by phosphatidylinositol-4-phosphate 3-kinase: PIK3C2A, PIK3C2B, PIK3C2G.
* 1-Phosphatidyl-1D-myo-inositol 3,4-bisphosphate <=> 1-Phosphatidyl-1D-myo-inositol 3-phosphate. 1-Phosphatidyl-1D-myo-inositol 3,4-bisphosphate + H2O <=> 1-Phosphatidyl-1D-myo-inositol 3-phosphate + Orthophosphate (R07299, EC 3.1.3.66). Catalysed by inositol polyphosphate-4-phosphatase: INPP4B, INPP4A.
* (GlcN)1 (Ino-P)1 <=> 6-(alpha-D-glucosaminyl)-1D-myo-inositol. G00144 + H2O <=> 6-(alpha-D-glucosaminyl)-1D-myo-inositol + Phosphatidate (R06623, EC 3.1.4.50). Catalysed by glycosylphosphatidylinositol phospholipase D: GPLD1 (102066942).
* (GlcN)1 (Ino(acyl)-P)1 (Man)3 (EtN)1 (P)1 <=> (GlcN)1 (Ino(acyl)-P)1 (Man)4 (EtN)1 (P)1. Dolichyl phosphate D-mannose + G00149 <=> Dolichyl phosphate + G00140 (R07129, EC 2.4.1.-). Catalysed by GPI mannosyltransferase 4: PIGZ (102069774).
* (GlcN)1 (Ino(acyl)-P)1 (Man)4 (EtN)1 (P)1 <=> (GlcN)1 (Ino(acyl)-P)1 (Man)4 (EtN)2 (P)2. Phosphatidylethanolamine + G00140 <=> 1,2-Diacyl-sn-glycerol + G00141 (R05923, EC 2.7.-.-). Catalysed by GPI ethanolamine phosphate transferase 2/3 subunit F: PIGF; GPI ethanolamine phosphate transferase 3 subunit O: PIGO.
* (GlcN)1 (Ino(acyl)-P)1 (Man)4 (EtN)2 (P)2 <=> (GlcN)1 (Ino(acyl)-P)1 (Man)4 (EtN)3 (P)3. Phosphatidylethanolamine + G00141 <=> 1,2-Diacyl-sn-glycerol + G00151 (R05924, EC 2.7.-.-). Catalysed by GPI ethanolamine phosphate transferase 2/3 subunit F: PIGF; ethanolamine phosphate transferase 2 subunit G: PIGG.
* 2-Polyprenyl-6-methoxyphenol <=> 2-Polyprenyl-6-methoxy-1,4-benzoquinone. 2-Polyprenyl-6-methoxyphenol + Oxygen <=> 2-Polyprenyl-6-methoxy-1,4-benzoquinone + H2O (R08773, EC 1.14.13.-). Catalysed by 4-hydroxy-3-polyprenylbenzoate 5-hydroxylase / 2-methoxy-6-polyprenylphenol 4-hydroxylase: COQ6.
* 2-Polyprenyl-6-methoxy-1,4-benzoquinone <=> 2-Polyprenyl-3-methyl-6-methoxy-1,4-benzoquinone. 2-Polyprenyl-6-methoxy-1,4-benzoquinone + S-Adenosyl-L-methionine <=> 2-Polyprenyl-3-methyl-6-methoxy-1,4-benzoquinone + S-Adenosyl-L-homocysteine (R08774). Catalysed by 2-methoxy-6-polyprenyl-1,4-benzoquinol methylase: COQ5.
* 2-Polyprenyl-3-methyl-6-methoxy-1,4-benzoquinone <=> 2-Polyprenyl-3-methyl-5-hydroxy-6-methoxy-1,4-benzoquinone. 2-Polyprenyl-3-methyl-6-methoxy-1,4-benzoquinone + Reduced acceptor + Oxygen <=> 2-Polyprenyl-3-methyl-5-hydroxy-6-methoxy-1,4-benzoquinone + Acceptor + H2O (R08775, EC 1.14.13.-). Catalysed by 3-demethoxyubiquinol 3-hydroxylase: COQ7.
* UDP-glucose <=> D-Glucose 1-phosphate. UDP-glucose + H2O <=> UMP + D-Glucose 1-phosphate (R00287, EC 3.6.1.9). Catalysed by ectonucleotide pyrophosphatase/phosphodiesterase family member 1/3: ENPP1, ENPP3.
* Sucrose <=> D-Glucose + D-Fructose. Sucrose + H2O <=> D-Fructose + D-Glucose (R00801, EC 3.2.1.20). Catalysed by alpha-glucosidase: 102061823; maltase-glucoamylase: SI; lysosomal alpha-glucosidase: 102062704, GAA (102073734); neutral alpha-glucosidase C: GANC (102061361).
* D-Glucose 1-phosphate <=> alpha-D-Glucose 1,6-bisphosphate. 3-Phospho-D-glyceroyl phosphate + D-Glucose 1-phosphate <=> 3-Phospho-D-glycerate + alpha-D-Glucose 1,6-bisphosphate (R01660, EC 2.7.1.106). Catalysed by glucose-1,6-bisphosphate synthase: PGM2L1 (102071671).
* Cellobiose <=> D-Glucose. Cellobiose + H2O <=> 2 D-Glucose (R00306, EC 3.2.1.21). Catalysed by beta-glucosidase: 102067207.
* Cellodextrin <=> Cellobiose. Cellodextrin + (n-2) H2O <=> (n-2) D-Glucose + Cellobiose (R02887, EC 3.2.1.21). Catalysed by beta-glucosidase: 102067207.
* beta-D-Glucoside <=> D-Glucose. beta-D-Glucoside + H2O <=> D-Glucose + ROH (R03527, EC 3.2.1.21). Catalysed by beta-glucosidase: 102067207.
* UDP-glucuronate <=> D-Glucuronate. UDP-glucuronate + H2O <=> UDP + D-Glucuronate (R08615, EC 2.4.1.17). Catalysed by glucuronosyltransferase: 102061482, 102063269, 102073677, 102073846, 102074020, 102074190.
* D-Glucuronolactone <=> D-Glucarate. D-Glucuronolactone + NAD+ + 2 H2O <=> D-Glucarate + NADH + H+ (R02957, EC 1.2.1.3). Catalysed by aldehyde dehydrogenase (NAD+): 102061910, ALDH2, 102074172; aldehyde dehydrogenase family 9 member A1: ALDH9A1; aldehyde dehydrogenase family 7 member A1: ALDH7A1.
* L-Arabitol <=> L-Arabinose. L-Arabitol + NAD+ <=> L-Arabinose + NADH + H+ (R01758, EC 1.1.1.21). Catalysed by aldehyde reductase: 102067243, 102068432, 102068611, 102069042, 113458543.
* L-Arabitol <=> L-Arabinose. L-Arabitol + NADP+ <=> L-Arabinose + NADPH + H+ (R01759, EC 1.1.1.21). Catalysed by aldehyde reductase: 102067243, 102068432, 102068611, 102069042, 113458543.
* (GlcNAc)3 (Man)3 (Asn)1 <=> (GlcNAc)3 (LFuc)1 (Man)3 (Asn)1. GDP-L-fucose + G00014 <=> GDP + G10770 (R09319, EC 2.4.1.68). Catalysed by glycoprotein 6-alpha-L-fucosyltransferase: FUT8.
* (Gal)1 (GlcNAc)3 (LFuc)1 (Man)3 (Asn)1 <=> (Gal)1 (GlcNAc)2 (LFuc)1 (Man)3 (Asn)1. G13057 + H2O <=> N-Acetyl-D-glucosamine + G13058 (R09323, EC 3.2.1.52). Catalysed by hexosaminidase: 102071326, HEXD (102073606).
* Indole-3-acetaldehyde <=> Indole-3-acetate. Indole-3-acetaldehyde + NAD+ + H2O <=> Indole-3-acetate + NADH + H+ (R02678, EC 1.2.1.3). Catalysed by aldehyde dehydrogenase (NAD+): 102061910, ALDH2, 102074172; aldehyde dehydrogenase family 9 member A1: ALDH9A1; aldehyde dehydrogenase family 7 member A1: ALDH7A1.
* L-Tryptophan <=> Indolepyruvate. L-Tryptophan + H2O + Oxygen <=> Indolepyruvate + Ammonia + Hydrogen peroxide (R00677, EC 1.4.3.2). Catalysed by L-amino-acid oxidase: IL4I1.
* 3,4-Dihydroxyphenylacetaldehyde <=> 3,4-Dihydroxyphenylacetate. 3,4-Dihydroxyphenylacetaldehyde + NAD+ + H2O <=> 3,4-Dihydroxyphenylacetate + NADH + H+ (R03300, EC 1.2.1.5). Catalysed by aldehyde dehydrogenase (NAD(P)+): ALDH3B1.
* 3,4-Dihydroxyphenylacetaldehyde <=> 3,4-Dihydroxyphenylacetate. 3,4-Dihydroxyphenylacetaldehyde + NADP+ + H2O <=> 3,4-Dihydroxyphenylacetate + NADPH + H+ (R03302, EC 1.2.1.5). Catalysed by aldehyde dehydrogenase (NAD(P)+): ALDH3B1.
* L-Formylkynurenine <=> Formylanthranilate. L-Formylkynurenine + H2O <=> Formylanthranilate + L-Alanine (R03936, EC 3.7.1.3). Catalysed by kynureninase: KYNU.
* Formylanthranilate <=> Anthranilate. Formylanthranilate + H2O <=> Formate + Anthranilate (R00988, EC 3.5.1.9). Catalysed by arylformamidase: AFMID.
* Anthranilate <=> L-Kynurenine. L-Kynurenine + H2O <=> Anthranilate + L-Alanine (R00987, EC 3.7.1.3). Catalysed by kynureninase: KYNU.
* L-Kynurenine <=> 4-(2-Aminophenyl)-2,4-dioxobutanoate. L-Kynurenine + 2-Oxoglutarate <=> 4-(2-Aminophenyl)-2,4-dioxobutanoate + L-Glutamate (R01956, EC 2.6.1.7). Catalysed by kynurenine---oxoglutarate transaminase / cysteine-S-conjugate beta-lyase / glutamine---phenylpyruvate transaminase: KYAT3, KYAT1; kynurenine/2-aminoadipate aminotransferase: AADAT.
* 3-Hydroxyanthranilate <=> Cinnavalininate. 2 3-Hydroxyanthranilate + 4 Oxygen <=> Cinnavalininate + 2 Superoxide + 2 Hydrogen peroxide + 2 H+ (R02670, EC 1.11.1.6). Catalysed by catalase: CAT.
* Nicotinate D-ribonucleotide <=> Nicotinate. Nicotinate D-ribonucleotide + Diphosphate + ADP + Orthophosphate <=> Nicotinate + 5-Phospho-alpha-D-ribose 1-diphosphate + ATP + H2O + H+ (R01724, EC 6.3.4.21). Catalysed by nicotinate phosphoribosyltransferase: NAPRT (102070576).
* 1-Methylnicotinamide <=> N1-Methyl-4-pyridone-5-carboxamide. 1-Methylnicotinamide + Oxygen + H2O <=> N1-Methyl-4-pyridone-5-carboxamide + Hydrogen peroxide + H+ (R04085, EC 1.2.3.1). Catalysed by aldehyde oxidase: AOX1.
* 1-Methylnicotinamide <=> N1-Methyl-2-pyridone-5-carboxamide. 1-Methylnicotinamide + Oxygen + H2O <=> N1-Methyl-2-pyridone-5-carboxamide + Hydrogen peroxide + H+ (R08408, EC 1.2.3.1). Catalysed by aldehyde oxidase: AOX1.
* Nicotinate D-ribonucleotide <=> Deamino-NAD+. Deamino-NAD+ + H2O <=> AMP + Nicotinate D-ribonucleotide (R03004, EC 3.6.1.22, 3.6.1.9). Catalysed by ectonucleotide pyrophosphatase/phosphodiesterase family member 1/3: ENPP1, ENPP3; NAD+ diphosphatase: NUDT12 (102063447), NUDT13 (102074313).
* Nicotinate D-ribonucleotide <=> Nicotinate D-ribonucleoside. Nicotinate D-ribonucleotide + H2O <=> Nicotinate D-ribonucleoside + Orthophosphate (R03346, EC 3.1.3.5). Catalysed by 5'-nucleotidase: NT5C1A, NT5M, NT5C1B, NT5C2, 102070592, NT5C; 5'-nucleotidase: NT5E.
* Nicotinate D-ribonucleoside <=> Nicotinate. Nicotinate D-ribonucleoside + Orthophosphate <=> Nicotinate + alpha-D-Ribose 1-phosphate + H+ (R02295, EC 2.4.2.1). Catalysed by purine-nucleoside phosphorylase: PNP.
* Nicotinate D-ribonucleotide <=> Nicotinate D-ribonucleoside. Nicotinate D-ribonucleotide + ADP <=> Nicotinate D-ribonucleoside + ATP (R03347, EC 2.7.1.173). Catalysed by nicotinamide/nicotinate riboside kinase: NMRK2 (102060717), 102069048, NMRK1 (102072196).
* NAD+ <=> Nicotinamide. NAD+ + H2O <=> Nicotinamide + ADP-ribose (R00102, EC 3.2.2.6). Catalysed by ADP-ribosyl cyclase 1: CD38 (102065942); ADP-ribosyl cyclase 2: BST1 (102061886); NAD(+) hydrolase SARM1: SARM1 (102064146).
* NAD+ <=> NADP+. ATP + NAD+ <=> ADP + NADP+ (R00104, EC 2.7.1.23). Catalysed by NAD+ kinase: NADK2 (102064073), NADK (102065442).
* NAD+ <=> Nicotinamide. NAD+ + Histone N6-acetyl-L-lysine + H2O <=> Nicotinamide + Histone-L-lysine + O-Acetyl-ADP-ribose + H+ (R10633, EC 2.3.1.286). Catalysed by NAD-dependent protein deacetylase sirtuin 1: SIRT1 (102064938); NAD-dependent protein deacetylase sirtuin 2: SIRT2 (102074630); NAD-dependent protein deacetylase sirtuin 3: SIRT3 (102067392); NAD-dependent protein deacetylase/lipoamidase sirtuin 4: SIRT4 (102061114); NAD-dependent protein deacetylase sirtuin 5: SIRT5 (102063577); NAD-dependent protein deacetylase sirtuin 7: SIRT7 (102072159).
* NAD+ <=> Nicotinamide. NAD+ + Protein N6-acetyl-L-lysine + H2O <=> Nicotinamide + Protein lysine + O-Acetyl-ADP-ribose + H+ (R10634, EC 2.3.1.286). Catalysed by NAD-dependent protein deacetylase sirtuin 1: SIRT1; NAD-dependent protein deacetylase sirtuin 2: SIRT2; NAD-dependent protein deacetylase sirtuin 3: SIRT3; NAD-dependent protein deacetylase/lipoamidase sirtuin 4: SIRT4; NAD-dependent protein deacetylase sirtuin 5: SIRT5; NAD-dependent protein deacetylase sirtuin 7: SIRT7.
* NAD+ <=> NADP+. NADPH + NAD+ + H+ <=> NADP+ + NADH + H+ (R13176, EC 7.1.1.1). Catalysed by proton-translocating NAD(P)+ transhydrogenase: NNT (102060887).
* dGDP <=> dGTP. dGTP + Pyruvate <=> dGDP + Phosphoenolpyruvate (R01858, EC 2.7.1.40). Catalysed by pyruvate kinase: PKM.
* dGDP <=> dGMP. ATP + dGMP <=> ADP + dGDP (R02090, EC 2.7.4.8). Catalysed by guanylate kinase: GUK1.
* dCDP <=> dCMP. ATP + dCMP <=> ADP + dCDP (R01665, EC 2.7.4.14). Catalysed by UMP-CMP kinase: CMPK1; UMP-CMP kinase 2, mitochondrial: CMPK2.
* Links Enzyme N6-(lipoyl)lysine + 4-Methyl-2-oxopentanoate and [Dihydrolipoyllysine-residue (2-methylpropanoyl)transferase] S-(3-methylbutanoyl)dihydrolipoyllysine. 4-Methyl-2-oxopentanoate + Enzyme N6-(lipoyl)lysine <=> [Dihydrolipoyllysine-residue (2-methylpropanoyl)transferase] S-(3-methylbutanoyl)dihydrolipoyllysine + CO2 (R01702, EC 1.2.4.4). Catalysed by 2-oxoisovalerate dehydrogenase E1 component subunit beta: BCKDHB.
* L-Arginine <=> N(omega)-Hydroxyarginine. L-Arginine + Oxygen + NADPH + H+ <=> N(omega)-Hydroxyarginine + NADP+ + H2O (R00558, EC 1.14.13.39). Catalysed by nitric-oxide synthase, brain: NOS1 (102072905); nitric-oxide synthase, inducible: NOS2 (102070665).
* N(omega)-Hydroxyarginine <=> Nitric oxide. NADPH + 2 N(omega)-Hydroxyarginine + 2 Oxygen + H+ <=> NADP+ + 2 Nitric oxide + 2 L-Citrulline + 2 H2O (R00111, EC 1.14.13.39). Catalysed by nitric-oxide synthase, brain: NOS1; nitric-oxide synthase, inducible: NOS2.
* 4-Guanidinobutanoate <=> 4-Aminobutanoate. L-Arginine + 4-Aminobutanoate <=> L-Ornithine + 4-Guanidinobutanoate (R01989, EC 2.1.4.1). Catalysed by glycine amidinotransferase: GATM.
* 4-Aminobutanoate <=> Homocarnosine. Homocarnosine + H2O <=> 4-Aminobutanoate + L-Histidine (R01992, EC 3.4.13.18, 3.4.13.20). Catalysed by beta-Ala-His dipeptidase: CNDP1; cytosolic nonspecific dipeptidase: CNDP2.
* 4-Guanidinobutanoate <=> 4-Aminobutanoate. 4-Guanidinobutanoate + H2O <=> 4-Aminobutanoate + Urea (R01990, EC 3.5.3.7). Catalysed by taurocyamine/4-guanidinobutanoate/3-guanidinopropanoate hydrolase: AGMAT (102072861).
* D-Arginine <=> 5-Guanidino-2-oxopentanoate. D-Arginine + H2O + Oxygen <=> 5-Guanidino-2-oxopentanoate + Ammonia + Hydrogen peroxide (R02923, EC 1.4.3.3). Catalysed by D-amino-acid oxidase: DAO.
* L-Citrulline <=> L-Arginine. 2 L-Arginine + 4 Oxygen + 3 NADPH + 3 H+ <=> 2 Nitric oxide + 2 L-Citrulline + 3 NADP+ + 4 H2O (R00557, EC 1.14.13.39). Catalysed by nitric-oxide synthase, brain: NOS1; nitric-oxide synthase, inducible: NOS2.
* Pyridoxamine phosphate <=> Pyridoxamine. ATP + Pyridoxamine <=> ADP + Pyridoxamine phosphate (R02493, EC 2.7.1.35). Catalysed by pyridoxine kinase: PDXK.
* Pyridoxamine phosphate <=> Pyridoxamine. Pyridoxamine + Orthophosphate <=> Pyridoxamine phosphate + H2O (R02494, EC 3.1.3.74). Catalysed by pyridoxal phosphatase: PDXP; pyridoxal phosphate phosphatase PHOSPHO2: PHOSPHO2.
* D-Gluconic acid <=> D-Glucono-1,5-lactone. D-Glucono-1,5-lactone + H2O <=> D-Gluconic acid (R01519, EC 3.1.1.17). Catalysed by gluconolactonase: 102070528, 102070833.
* D-Gluconic acid <=> 6-Phospho-D-gluconate. ATP + D-Gluconic acid <=> ADP + 6-Phospho-D-gluconate (R01737, EC 2.7.1.12). Catalysed by gluconokinase: IDNK (102070068).
* Tryptamine <=> Indole-3-acetaldehyde. Tryptamine + H2O + Oxygen <=> Indole-3-acetaldehyde + Ammonia + Hydrogen peroxide (R02173, EC 1.4.3.4). Catalysed by monoamine oxidase: MAOB, 102072722.
* Pregnenolone <=> 3beta-Hydroxypregn-5-en-20-one sulfate. Pregnenolone + Sulfate <=> 3beta-Hydroxypregn-5-en-20-one sulfate + H2O (R08942, EC 3.1.6.2). Catalysed by steryl-sulfatase: STS.
* 17alpha-Hydroxyprogesterone <=> Androstenedione. 17alpha-Hydroxyprogesterone + [Reduced NADPH---hemoprotein reductase] + Oxygen <=> Androstenedione + Acetate + [Oxidized NADPH---hemoprotein reductase] + H2O (R08518, EC 1.14.14.32). Catalysed by steroid 17alpha-monooxygenase / 17alpha-hydroxyprogesterone deacetylase: CYP17A1.
* 11beta-Hydroxyandrost-4-ene-3,17-dione <=> Adrenosterone. 11beta-Hydroxyandrost-4-ene-3,17-dione + NADP+ <=> Adrenosterone + NADPH + H+ (R04758, EC 1.1.1.146). Catalysed by corticosteroid 11-beta-dehydrogenase isozyme 1: 102061343, 102061510, HSD11B1L.
* Androstenedione <=> 5alpha-Androstane-3,17-dione. 5alpha-Androstane-3,17-dione + NADP+ <=> Androstenedione + NADPH + H+ (R10242, EC 1.3.1.22). Catalysed by 3-oxo-5-alpha-steroid 4-dehydrogenase 1: SRD5A1; 3-oxo-5-alpha-steroid 4-dehydrogenase 2: SRD5A2; 3-oxo-5-alpha-steroid 4-dehydrogenase 3 / polyprenol reductase: SRD5A3.
* 5alpha-Androstane-3,17-dione <=> Dihydrotestosterone. 5alpha-Androstane-3,17-dione + NADPH + H+ <=> Dihydrotestosterone + NADP+ (R13220, EC 1.1.1.64). Catalysed by testosterone 17beta-dehydrogenase (NADP+): HSD17B3.
* Androsterone <=> Androsterone glucuronide. Androsterone + UDP-glucuronate <=> Androsterone glucuronide + UDP (R02478, EC 2.4.1.17). Catalysed by glucuronosyltransferase: 102061482, 102063269, 102073677, 102073846, 102074020, 102074190.
* Progesterone <=> 5beta-Pregnane-3,20-dione. 5beta-Pregnane-3,20-dione + Acceptor <=> Progesterone + Reduced acceptor (R02215, EC 1.3.99.6). Catalysed by 3-oxo-5-beta-steroid 4-dehydrogenase: AKR1D1.
* 11beta-Hydroxyprogesterone <=> Corticosterone. 11beta-Hydroxyprogesterone + [Reduced NADPH---hemoprotein reductase] + Oxygen <=> Corticosterone + [Oxidized NADPH---hemoprotein reductase] + H2O (R03849, EC 1.14.14.16). Catalysed by steroid 21-monooxygenase: CYP21A2.
* Progesterone <=> 5beta-Pregnane-3,20-dione. Progesterone + NADPH + H+ <=> 5beta-Pregnane-3,20-dione + NADP+ (R02219, EC 1.3.1.3). Catalysed by 3-oxo-5-beta-steroid 4-dehydrogenase: AKR1D1.
* Dehydroepiandrosterone <=> Dehydroepiandrosterone sulfate. Dehydroepiandrosterone sulfate + H2O <=> Dehydroepiandrosterone + Sulfate (R03404, EC 3.1.6.2). Catalysed by steryl-sulfatase: STS.
* Estrone <=> Estradiol-17beta. Estradiol-17beta + NAD+ <=> Estrone + NADH + H+ (R02352, EC 1.1.1.62). Catalysed by 17beta-estradiol 17-dehydrogenase / very-long-chain 3-oxoacyl-CoA reductase: HSD17B12 (102062927); 17beta-estradiol 17-dehydrogenase / 3alpha(17beta)-hydroxysteroid dehydrogenase (NAD+): HSD17B2; 17beta-estradiol 17-dehydrogenase / 3beta-hydroxysteroid 3-dehydrogenase: HSD17B7.
* Estradiol-17beta <=> 19-Oxotestosterone. 19-Oxotestosterone + Oxygen + [Reduced NADPH---hemoprotein reductase] <=> Estradiol-17beta + Formate + [Oxidized NADPH---hemoprotein reductase] + H2O (R03087, EC 1.14.14.14). Catalysed by aromatase: CYP19A1.
* 19-Oxotestosterone <=> 19-Hydroxytestosterone. 19-Hydroxytestosterone + [Reduced NADPH---hemoprotein reductase] + Oxygen <=> 19-Oxotestosterone + [Oxidized NADPH---hemoprotein reductase] + 2 H2O (R04761, EC 1.14.14.14). Catalysed by aromatase: CYP19A1.
* 19-Hydroxytestosterone <=> Testosterone. Testosterone + [Reduced NADPH---hemoprotein reductase] + Oxygen <=> 19-Hydroxytestosterone + [Oxidized NADPH---hemoprotein reductase] + H2O (R02501, EC 1.14.14.14). Catalysed by aromatase: CYP19A1.
* Testosterone <=> Androstenediol. Testosterone + H+ + NADH <=> Androstenediol + NAD+ (R02499, EC 1.1.1.145, 5.3.3.1). Catalysed by 3beta-hydroxy-Delta5-steroid dehydrogenase / steroid Delta-isomerase: 102062520.
* Estriol <=> 16alpha-Hydroxyestrone. Estriol + NAD+ <=> 16alpha-Hydroxyestrone + NADH + H+ (R04681, EC 1.1.1.62). Catalysed by 17beta-estradiol 17-dehydrogenase / very-long-chain 3-oxoacyl-CoA reductase: HSD17B12; 17beta-estradiol 17-dehydrogenase / 3alpha(17beta)-hydroxysteroid dehydrogenase (NAD+): HSD17B2; 17beta-estradiol 17-dehydrogenase / 3beta-hydroxysteroid 3-dehydrogenase: HSD17B7.
* Estriol <=> 16alpha-Hydroxyestrone. Estriol + NADP+ <=> 16alpha-Hydroxyestrone + NADPH + H+ (R04682, EC 1.1.1.62). Catalysed by 17beta-estradiol 17-dehydrogenase / very-long-chain 3-oxoacyl-CoA reductase: HSD17B12; 17beta-estradiol 17-dehydrogenase / 3alpha(17beta)-hydroxysteroid dehydrogenase (NAD+): HSD17B2; 17beta-estradiol 17-dehydrogenase / 3beta-hydroxysteroid 3-dehydrogenase: HSD17B7.
* Estrone <=> Estradiol-17beta. Estradiol-17beta + NADP+ <=> Estrone + NADPH + H+ (R02353, EC 1.1.1.62). Catalysed by 17beta-estradiol 17-dehydrogenase / very-long-chain 3-oxoacyl-CoA reductase: HSD17B12; 17beta-estradiol 17-dehydrogenase / 3alpha(17beta)-hydroxysteroid dehydrogenase (NAD+): HSD17B2; 17beta-estradiol 17-dehydrogenase / 3beta-hydroxysteroid 3-dehydrogenase: HSD17B7.
* Estrone <=> 16alpha-Hydroxyestrone. Estrone + H+ + Oxygen + NADPH <=> 16alpha-Hydroxyestrone + NADP+ + H2O (R02356, EC 1.14.14.1). Catalysed by cytochrome P450 family 3 subfamily A: 102061839, 102065830.
* Thymidine <=> dTMP. ATP + Thymidine <=> ADP + dTMP (R01567, EC 2.7.1.21). Catalysed by thymidine kinase: TK2 (102065981), TK1 (102071084).
* dTMP <=> dTDP. dTDP + H2O <=> dTMP + Orthophosphate (R02092, EC 3.6.1.5). Catalysed by apyrase: ENTPD1, ENTPD8, ENTPD3, 106629640.
* dTDP <=> dTTP. dTTP + H2O <=> dTDP + Orthophosphate (R02095, EC 3.6.1.5). Catalysed by apyrase: ENTPD1, ENTPD8, ENTPD3, 106629640.
* dTTP <=> dTMP. dTTP + H2O <=> dTMP + Diphosphate (R11323, EC 3.6.1.9, 3.6.1.-). Catalysed by ectonucleotide pyrophosphatase/phosphodiesterase family member 1/3: ENPP1, ENPP3; putative bifunctional nucleoside triphosphate pyrophosphatase / methyltransferase: ASMTL.
* Thymidine <=> dTMP. dTMP + H2O <=> Thymidine + Orthophosphate (R01569, EC 3.1.3.5, 3.1.3.89). Catalysed by 5'-nucleotidase: NT5C1A, NT5M, NT5C1B, NT5C2, 102070592, NT5C; 5'-deoxynucleotidase: HDDC2; 5'-nucleotidase: NT5E.
* iGb4-Cer + UDP-N-acetyl-D-galactosamine <=> (Gal)2 (GalNAc)2 (Glc)1 (Cer)1. UDP-N-acetyl-D-galactosamine + iGb4-Cer <=> UDP + G02977 (R11322, EC 2.4.1.88). Catalysed by globoside alpha-N-acetylgalactosaminyltransferase: GBGT1 (102073256).
* Thomsen-Friedenreich antigen <=> Sialyl T antigen. CMP-N-acetylneuraminate + Thomsen-Friedenreich antigen <=> CMP + Sialyl T antigen (R05913, EC 2.4.3.4). Catalysed by beta-galactoside alpha-2,3-sialyltransferase (sialyltransferase 4A): ST3GAL1 (102063168); beta-galactoside alpha-2,3-sialyltransferase (sialyltransferase 4B): ST3GAL2 (102071663).
* Sialyl T antigen <=> (Gal)1 (GalNAc)1 (Neu5Ac)2 (Ser/Thr)1. CMP-N-acetylneuraminate + Sialyl T antigen <=> CMP + G00027 (R05914, EC 2.4.3.3, 2.4.3.7). Catalysed by N-acetylgalactosaminide alpha-2,6-sialyltransferase (sialyltransferase 7C): ST6GALNAC3 (102073456); N-acetylgalactosaminide alpha-2,6-sialyltransferase (sialyltransferase 7D): ST6GALNAC4 (102064533); alpha-N-acetylgalactosaminide alpha-2,6-sialyltransferase (sialyltransferase 7A): ST6GALNAC1 (102064328); alpha-N-acetylgalactosaminide alpha-2,6-sialyltransferase (sialyltransferase 7B): ST6GALNAC2 (102074249).
* (GalNAc)1 (GlcNAc)1 (Ser/Thr)1 <=> (Gal)1 (GalNAc)1 (GlcNAc)1 (Ser/Thr)1. UDP-D-galactose + G00031 <=> UDP + G00032 (R07628, EC 2.4.1.-). Catalysed by beta-1,4-galactosyltransferase 5: B4GALT5.
* HCO3- <=> CO2. HCO3- + H+ <=> CO2 + H2O (R10092, EC 4.2.1.1). Catalysed by carbonic anhydrase: CA5A (102062372), 102064662, 102064837, 102065020, CA7 (102066444), CA12 (102071120), 102074105, CA8 (102074321), CA6 (106629792); carbonic anhydrase 2: 102064495; carbonic anhydrase 4: CA4 (102073202).
* Starch <=> alpha-D-Glucose. Starch + H2O <=> D-Glucose + Starch (R01790, EC 3.2.1.3). Catalysed by maltase-glucoamylase: SI.
* Starch <=> Dextrin. Starch <=> Dextrin + Maltose (R02112, EC 3.2.1.1). Catalysed by alpha-amylase: 102073581.
* Maltodextrin <=> Maltose. Maltodextrin + H2O <=> Maltose (R11262, EC 3.2.1.1). Catalysed by alpha-amylase: 102073581.
* Maltose <=> D-Glucose. Maltose + H2O <=> 2 D-Glucose (R00028, EC 3.2.1.20). Catalysed by alpha-glucosidase: 102061823; maltase-glucoamylase: SI; lysosomal alpha-glucosidase: 102062704, GAA; neutral alpha-glucosidase C: GANC.
* S-Adenosyl-L-homocysteine <=> S-Adenosyl-L-methionine. S-Adenosyl-L-methionine + Glycine <=> S-Adenosyl-L-homocysteine + Sarcosine (R00367, EC 2.1.1.20). Catalysed by glycine N-methyltransferase: GNMT (102074891).
* 6-Pyruvoyltetrahydropterin <=> 6-Lactoyl-5,6,7,8-tetrahydropterin. 6-Lactoyl-5,6,7,8-tetrahydropterin + NADP+ <=> 6-Pyruvoyltetrahydropterin + NADPH + H+ (R04285, EC 1.1.1.21). Catalysed by aldehyde reductase: 102067243, 102068432, 102068611, 102069042, 113458543.
* 6-Lactoyl-5,6,7,8-tetrahydropterin <=> Tetrahydrobiopterin. Tetrahydrobiopterin + NADP+ <=> 6-Lactoyl-5,6,7,8-tetrahydropterin + NADPH + H+ (R01813, EC 1.1.1.153). Catalysed by sepiapterin reductase: SPR.
* Tetrahydrobiopterin <=> Dihydrobiopterin. Dihydrobiopterin + NADH + H+ <=> Tetrahydrobiopterin + NAD+ (R01793, EC 1.5.1.34). Catalysed by dihydropteridine reductase: QDPR (102074343).
* 7,8-Dihydrobiopterin <=> Sepiapterin. 7,8-Dihydrobiopterin + NADP+ <=> Sepiapterin + NADPH + H+ (R02975, EC 1.1.1.153). Catalysed by sepiapterin reductase: SPR.
* Tetrahydrobiopterin <=> Dihydrobiopterin. Dihydrobiopterin + NADPH + H+ <=> Tetrahydrobiopterin + NADP+ (R01794, EC 1.5.1.34). Catalysed by dihydropteridine reductase: QDPR.
* Tetrahydrobiopterin <=> 4a-Hydroxytetrahydrobiopterin. L-Phenylalanine + Tetrahydrobiopterin + Oxygen <=> L-Tyrosine + 4a-Hydroxytetrahydrobiopterin (R07211, EC 1.14.16.1). Catalysed by phenylalanine-4-hydroxylase: PAH.
* 4a-Hydroxytetrahydrobiopterin <=> Dihydrobiopterin. 4a-Hydroxytetrahydrobiopterin <=> Dihydrobiopterin + H2O (R04734, EC 4.2.1.96). Catalysed by 4a-hydroxytetrahydrobiopterin dehydratase: PCBD2 (102061999), PCBD1 (102068160).
* Tetrahydrobiopterin <=> 4a-Hydroxytetrahydrobiopterin. L-Tyrosine + Tetrahydrobiopterin + Oxygen <=> 3,4-Dihydroxy-L-phenylalanine + 4a-Hydroxytetrahydrobiopterin (R07212, EC 1.14.16.2). Catalysed by tyrosine 3-monooxygenase: 102071696, TH.
* Tetrahydrobiopterin <=> 4a-Hydroxytetrahydrobiopterin. L-Tryptophan + Tetrahydrobiopterin + Oxygen <=> 5-Hydroxy-L-tryptophan + 4a-Hydroxytetrahydrobiopterin (R07213, EC 1.14.16.4). Catalysed by tryptophan 5-monooxygenase: TPH1, TPH2.
* Tetrahydrobiopterin <=> 6-(1'-Hydroxy-2'-oxopropyl)-tetrahydropterin. Tetrahydrobiopterin + NADP+ <=> 6-(1'-Hydroxy-2'-oxopropyl)-tetrahydropterin + NADPH + H+ (R11764, EC 1.1.1.21). Catalysed by aldehyde reductase: 102067243, 102068432, 102068611, 102069042, 113458543.
* 6-(1'-Hydroxy-2'-oxopropyl)-tetrahydropterin <=> 6-Pyruvoyltetrahydropterin. 6-(1'-Hydroxy-2'-oxopropyl)-tetrahydropterin + NADP+ <=> 6-Pyruvoyltetrahydropterin + NADPH + H+ (R11763, EC 1.1.1.153). Catalysed by sepiapterin reductase: SPR.
* Tetrahydrobiopterin <=> 7,8-Dihydrobiopterin. Tetrahydrobiopterin + NADP+ <=> 7,8-Dihydrobiopterin + NADPH + H+ (R11765, EC 1.5.1.3). Catalysed by dihydrofolate reductase: DHFR.
* Naringenin <=> Naringenin 7-O-beta-D-glucoside. Naringenin 7-O-beta-D-glucoside + H2O <=> Naringenin + beta-D-Glucose (R13081, EC 3.2.1.21). Catalysed by beta-glucosidase: 102067207.
* N-Acetylneuraminate <=> N-Acetyl-D-mannosamine. N-Acetylneuraminate <=> N-Acetyl-D-mannosamine + Pyruvate (R01811, EC 4.1.3.3). Catalysed by N-acetylneuraminate lyase: NPL (102064690).
* Tyramine <=> 4-Hydroxyphenylacetaldehyde. Tyramine + H2O + Oxygen <=> 4-Hydroxyphenylacetaldehyde + Ammonia + Hydrogen peroxide (R02382, EC 1.4.3.21, 1.4.3.4). Catalysed by monoamine oxidase: MAOB, 102072722; primary-amine oxidase: 102061063.
* Very-long-chain acyl-CoA <=> Very-long-chain trans-2,3-dehydroacyl-CoA. Very-long-chain acyl-CoA + NADP+ <=> Very-long-chain trans-2,3-dehydroacyl-CoA + NADPH + H+ (R10828, EC 1.3.1.93). Catalysed by very-long-chain enoyl-CoA reductase: TECR (102066769).
* 1,3-Diaminopropane <=> 3-Aminopropanal. 1,3-Diaminopropane + Oxygen + H2O <=> 3-Aminopropanal + Ammonia + Hydrogen peroxide (R03139, EC 1.4.3.21). Catalysed by primary-amine oxidase: 102061063.
* (S)-4-Hydroxymandelonitrile <=> Dhurrin. Dhurrin + H2O <=> (S)-4-Hydroxymandelonitrile + beta-D-Glucose (R10035, EC 3.2.1.21). Catalysed by beta-glucosidase: 102067207.
* Sphinganine <=> Sphinganine 1-phosphate. ATP + Sphinganine <=> ADP + Sphinganine 1-phosphate (R02976, EC 2.7.1.91). Catalysed by sphingosine kinase: SPHK1.
* Sphinganine 1-phosphate <=> Ethanolamine phosphate. Sphinganine 1-phosphate <=> Ethanolamine phosphate + Hexadecanal (R02464, EC 4.1.2.27). Catalysed by sphinganine-1-phosphate aldolase: SGPL1.
* Ethanolamine phosphate <=> Acetaldehyde. Ethanolamine phosphate + H2O <=> Acetaldehyde + Ammonia + Orthophosphate (R00748, EC 4.2.3.2). Catalysed by ethanolamine-phosphate phospho-lyase: ETNPPL (102066776).
* Sphinganine <=> Dihydroceramide. Dihydroceramide + H2O <=> Fatty acid + Sphinganine (R06518, EC 3.5.1.23). Catalysed by dihydroceramidase: ACER3 (102066803); acid ceramidase: ASAH1; neutral ceramidase: ASAH2.
* Sphinganine <=> Sphinganine 1-phosphate. Sphinganine 1-phosphate + H2O <=> Sphinganine + Orthophosphate (R06520, EC 3.1.3.4). Catalysed by phospholipid phosphatase: PLPP3, PLPP1, PLPP2; sphingosine-1-phosphate phosphatase 1: SGPP1 (102072788); sphingosine-1-phosphate phosphotase 2: SGPP2 (102068032).
* Phytosphingosine <=> Phytoceramide. Phytoceramide + H2O <=> Fatty acid + Phytosphingosine (R06528, EC 3.5.1.23). Catalysed by acid ceramidase: ASAH1; neutral ceramidase: ASAH2.
* N-Acylsphingosine <=> Ceramide 1-phosphate. ATP + N-Acylsphingosine <=> ADP + Ceramide 1-phosphate (R01495, EC 2.7.1.138). Catalysed by ceramide kinase: CERK (102062163).

Name of this pathway: Metabolic pathways - Zonotrichia albicollis (white-throated sparrow)
KEGG pathway zab01100
